Methylglyoxal Metabolism in an organism or community that the file does not name
Subsystem of SRR9274774.asm1 (Gibbons-Lab/2021_microbiome_course_data), a genome-scale metabolic model of an organism or community that the file does not name. It holds 4 reactions and 7 genes.
The model file names no subsystems; reactions are grouped by the subsystem or pathway that their identifiers have in BiGG, VMH, KEGG or MetaCyc, so a group may be only a fragment of its pathway.

reaction | equation | compartment | EC | gene rule | PMID
Methylglyoxal synthase | Dihydroxyacetone phosphate -> Methylglyoxal + Phosphate | cytosol | 4.2.3.3 | k141_35_117 (can also be spontaneous) | -
Aldose reductase (methylglyoxal) | H+ + Methylglyoxal + NADPH -> Acetol cytosol + NADP+ | cytosol | 1.1.1.- | k141_24_24 or k141_39_8 or k141_45_20 or k141_48_12 or k141_57_94 | -
D-Lactaldehyde:NAD+ 1-oxidoreductase | H+ + Methylglyoxal + NADH -> D-Lactaldehyde + NAD+ | cytosol | 1.1.1.78, 1.1.1.79 | k141_24_24 or k141_48_12 | -
Lacaldehyde reductase (R-propane-1,2-diol forming) | H+ + D-Lactaldehyde + NADH <-> (R)-Propane-1,2-diol + NAD+ | cytosol | 1.1.1.77 | k141_24_24 or k141_35_142 | -